Cardiolipin Biosynthesis CL(20:4(5Z,8Z,11Z,14Z)/20:4(5Z,8Z,11Z,14Z)/22:5(7Z,10Z,13Z,16Z,19Z)/18:0) (SMP0095190, PW096211)

Organism: Rattus norvegicus
Category: Metabolic

Summary
Cardiolipin (CL) is an important component of the inner mitochondrial membrane where it constitutes about 20% of the total lipid composition. It is essential for the optimal function of numerous enzymes that are involved in mitochondrial energy metabolism (Wikipedia). Cardiolipin biosynthesis occurs mainly in the mitochondria, but there also exists an alternative synthesis route for CDP-diacylglycerol that takes place in the endoplasmic reticulum. This second route may supplement this pathway. All membrane-localized enzymes are coloured dark green in the image. First, dihydroxyacetone phosphate (or glycerone phosphate) from glycolysis is used by the cytosolic enzyme glycerol-3-phosphate dehydrogenase [NAD(+)] to synthesize sn-glycerol 3-phosphate. Second, the mitochondrial outer membrane enzyme glycerol-3-phosphate acyltransferase esterifies an acyl-group to the sn-1 position of sn-glycerol 3-phosphate to form 1-acyl-sn-glycerol 3-phosphate (lysophosphatidic acid or LPA). Third, the enzyme 1-acyl-sn-glycerol-3-phosphate acyltransferase converts LPA into phosphatidic acid (PA or 1,2-diacyl-sn-glycerol 3-phosphate) by esterifying an acyl-group to the sn-2 position of the glycerol backbone. PA is then transferred to the inner mitochondrial membrane to continue cardiolipin synthesis. Fourth, magnesium-dependent phosphatidate cytidylyltransferase catalyzes the conversion of PA into CDP-diacylglycerol. Fifth, CDP-diacylglycerol--glycerol-3-phosphate 3-phosphatidyltransferase synthesizes phosphatidylglycerophosphate (PGP). Sixth, phosphatidylglycerophosphatase and protein-tyrosine phosphatase dephosphorylates PGP to form phosphatidylglycerol (PG). Last, cardiolipin synthase catalyzes the synthesis of cardiolipin by transferring a phosphatidyl group from a second CDP-diacylglycerol to PG. It requires a divalent metal cation cofactor.

Steps
1. NADH + Dihydroxyacetone phosphate + Hydrogen Ion => NAD + Glycerol 3-phosphate; catalysed by Glycerol-3-phosphate dehydrogenase [NAD(+)], cytoplasmic (Gpd1l)
2. Arachidonyl-CoA + Glycerol 3-phosphate => Coenzyme A + LPA(20:4(5Z,8Z,11Z,14Z)/0:0); catalysed by Glycerol-3-phosphate acyltransferase 2, mitochondrial (Gpat2)
3. LPA(20:4(5Z,8Z,11Z,14Z)/0:0) + Arachidonyl-CoA => Coenzyme A + PA(20:4(5Z,8Z,11Z,14Z)/20:4(5Z,8Z,11Z,14Z)); catalysed by 1-acylglycerol-3-phosphate O-acyltransferase 1
4. Transport: PA(20:4(5Z,8Z,11Z,14Z)/20:4(5Z,8Z,11Z,14Z)) [Mitochondrial Outer Membrane] => PA(20:4(5Z,8Z,11Z,14Z)/20:4(5Z,8Z,11Z,14Z)) [Mitochondrial Inner Membrane]
5. Cytidine triphosphate + PA(20:4(5Z,8Z,11Z,14Z)/20:4(5Z,8Z,11Z,14Z)) => Pyrophosphate + CDP-DG(20:4(5Z,8Z,11Z,14Z)/20:4(5Z,8Z,11Z,14Z)); catalysed by Phosphatidate cytidylyltransferase (Cds2); EC 2.7.7.41
6. CDP-DG(20:4(5Z,8Z,11Z,14Z)/20:4(5Z,8Z,11Z,14Z)) + Glycerol 3-phosphate => Cytidine monophosphate + PGP(20:4(5Z,8Z,11Z,14Z)/20:4(5Z,8Z,11Z,14Z)); catalysed by CDP-diacylglycerol--glycerol-3-phosphate 3-phosphatidyltransferase (Pgs1); EC 2.7.8.5
7. Water + PGP(20:4(5Z,8Z,11Z,14Z)/20:4(5Z,8Z,11Z,14Z)) => Phosphate + PG(20:4(5Z,8Z,11Z,14Z)/20:4(5Z,8Z,11Z,14Z)); catalysed by Phosphatidylglycerophosphatase and protein-tyrosine phosphatase 1 (Ptpmt1)
8. CDP-DG(22:5(7Z,10Z,13Z,16Z,19Z)/18:0) + PG(20:4(5Z,8Z,11Z,14Z)/20:4(5Z,8Z,11Z,14Z)) => Cytidine monophosphate + CL(20:4(5Z,8Z,11Z,14Z)/20:4(5Z,8Z,11Z,14Z)/22:5(7Z,10Z,13Z,16Z,19Z)/18:0); catalysed by Cardiolipin synthase (CMP-forming) (Crls1)

Linked pathways
Glycolysis via Dihydroxyacetone phosphate

Proteins
Phosphatidate cytidylyltransferase (Cds2, G3V8W2); Phosphatidylglycerophosphatase and protein-tyrosine phosphatase 1 (Ptpmt1, G3V7B6); CDP-diacylglycerol--glycerol-3-phosphate 3-phosphatidyltransferase (Pgs1, D4A5W8); Cardiolipin synthase (CMP-forming) (Crls1, Q5U2V5); Glycerol-3-phosphate dehydrogenase [NAD(+)] (Gpd1l, D3ZAP9); Glycerol-3-phosphate acyltransferase 2, mitochondrial (Gpat2, D3ZI76); 1-acylglycerol-3-phosphate O-acyltransferase 1

Metabolites
Arachidonyl-CoA; CDP-DG(20:4(5Z,8Z,11Z,14Z)/20:4(5Z,8Z,11Z,14Z)); CDP-DG(22:5(7Z,10Z,13Z,16Z,19Z)/18:0); CL(20:4(5Z,8Z,11Z,14Z)/20:4(5Z,8Z,11Z,14Z)/22:5(7Z,10Z,13Z,16Z,19Z)/18:0); Coenzyme A; Cytidine monophosphate; Cytidine triphosphate; Dihydroxyacetone phosphate; Glycerol 3-phosphate; Hydrogen Ion; LPA(20:4(5Z,8Z,11Z,14Z)/0:0); NAD; NADH; PA(20:4(5Z,8Z,11Z,14Z)/20:4(5Z,8Z,11Z,14Z)); PG(20:4(5Z,8Z,11Z,14Z)/20:4(5Z,8Z,11Z,14Z)); PGP(20:4(5Z,8Z,11Z,14Z)/20:4(5Z,8Z,11Z,14Z)); Phosphate; Pyrophosphate; Water